SRR9274822.asm1 (Gibbons-Lab/2021_microbiome_course_data): Galactose metabolism
Organism: an organism or community that the file does not name
3 reactions and 2 genes.
The model file names no subsystems; reactions are grouped by the subsystem or pathway that their identifiers have in BiGG, VMH, KEGG or MetaCyc, so a group may be only a fragment of its pathway.

1. Galactose-6-phosphate isomerase (GAL6PI)
   D-Galactose 6-phosphate <-> D-Tagatose 6-phosphate  (cytosol)

2. Galactose 1 phosphate uridylyltransferase (GALT), EC 2.7.7.10, 2.7.7.64
   Alpha-D-Galactose 1-phosphate + H+ + UTP <-> Diphosphate + UDPgalactose  (cytosol)
   Genes: k141_62_120

3. Raffinose galactohydrolase (RAFGH), EC 3.2.1.22
   H2O + Raffinose -> D-Galactose + Sucrose  (cytosol)
   Genes: k141_34_17

Genes: k141_62_120, k141_34_17